NAD de novo biosynthesis II (from tryptophan) in an organism or community that the file does not name
Subsystem of model (chan-csu/OptForce_Bdoh), a genome-scale metabolic model of an organism or community that the file does not name. It holds 3 reactions and 1 gene.
The model file names no subsystems; reactions are grouped by the subsystem or pathway that their identifiers have in BiGG, VMH, KEGG or MetaCyc, so a group may be only a fragment of its pathway.

1. Nicotinate-nucleotide:pyrophosphate phosphoribosyltransferase
   2 H+ + PRPP + Quinolinate => Nicotinate ribonucleotide + PPi + CO2

2. ATP:nicotinamide-nucleotide adenylyltransferase
   H+ + Nicotinate ribonucleotide + ATP => PPi + Deamido-NAD
   Genes: CLAU_2754

3. Deamido-NAD+:L-glutamine amido-ligase (AMP-forming)
   H2O + ATP + L-Glutamine + Deamido-NAD => H+ + PPi + AMP + L-Glutamate + NAD